One subsystem of Published model iAbaylyiV4, a genome-scale metabolic model of Acinetobacter baylyi ADP1: 2 reactions and 3 genes.
The model file names no subsystems; reactions are grouped by the subsystem or pathway that their identifiers have in BiGG, VMH, KEGG or MetaCyc, so a group may be only a fragment of its pathway.

1. hydroxybenzaldehyde dehydrogenase
   4-hydroxybenzaldehyde + nad + h2o <-> p-hydroxybenzoate + nadh  (cytosol)
   Genes: areC or ACIAD_RS07955

2. 4-hydroxybenzoate 3-monooxygenase
   p-hydroxybenzoate + nadph + o2 -> protocatechuate + nadp + h2o  (cytosol)
   Genes: pobA

Subsystem: 4-hydroxymandelate degradation